A KEGG organism pathway
Organism: Herbaspirillum seropedicae Z67 (Prokaryotes > Bacteria > Betaproteobacteria > Herbaspirillum)
Derived from the reference map by orthology, which does not show that the pathway is active here.

[Reaction sequence 1 (genes listed for only part of it)]
Step 1: L-Glutamate => 4-Aminobutanoate. Reaction R00261. No gene is listed for this step.
Step 2: 4-Aminobutanoate <=> Succinate semialdehyde. 4-Aminobutanoate + 2-Oxoglutarate <=> Succinate semialdehyde + L-Glutamate (R01648, EC 2.6.1.19). Catalysed by 4-aminobutyrate aminotransferase: ACP92_05420, ACP92_19665. Alternatively: 4-Aminobutanoate + Pyruvate <=> Succinate semialdehyde + L-Alanine (R10178, EC 2.6.1.96). Catalysed by 4-aminobutyrate---pyruvate transaminase: ACP92_05630.
Step 3: Succinate semialdehyde => Succinate. Succinate semialdehyde + NAD+ + H2O <=> Succinate + NADH + H+ (R00713, EC 1.2.1.16). Catalysed by succinate-semialdehyde dehydrogenase / glutarate-semialdehyde dehydrogenase: gabD (ACP92_05395), gabD (ACP92_05640), ACP92_07225, ACP92_19675. Alternatively: Succinate semialdehyde + NADP+ + H2O <=> Succinate + NADPH + H+ (R00714, EC 1.2.1.16, 1.2.1.79). Catalysed by succinate-semialdehyde dehydrogenase / glutarate-semialdehyde dehydrogenase: gabD, ACP92_07225, ACP92_19675.

[Further reactions]
L-Glutamate <=> Ammonia + 2-Oxoglutarate. L-Glutamate + NAD+ + H2O <=> 2-Oxoglutarate + Ammonia + NADH + H+ (R00243, EC 1.4.1.3). Catalysed by glutamate dehydrogenase (NAD(P)+): ACP92_19240.
L-Glutamate <=> Ammonia + 2-Oxoglutarate. L-Glutamate + NADP+ + H2O <=> 2-Oxoglutarate + Ammonia + NADPH + H+ (R00248, EC 1.4.1.13, 1.4.1.3). Catalysed by glutamate dehydrogenase (NAD(P)+): ACP92_19240; glutamate synthase (NADPH) large chain: ACP92_19575; glutamate synthase (NADPH) small chain: gltD (ACP92_19570).
L-Glutamine + 2-Oxoglutarate => L-Glutamate. 2 L-Glutamate + NADP+ <=> L-Glutamine + 2-Oxoglutarate + NADPH + H+ (R00114, EC 1.4.1.13). Catalysed by glutamate synthase (NADPH) large chain: ACP92_19575; glutamate synthase (NADPH) small chain: gltD.
L-Glutamine => Ammonia + L-Glutamate. L-Glutamine + H2O <=> L-Glutamate + Ammonia (R00256, EC 3.5.1.2, 3.5.1.38, 6.3.5.5). Catalysed by glutaminase: ACP92_04145; carbamoyl-phosphate synthase large subunit: carB (ACP92_06920); carbamoyl-phosphate synthase small subunit: ACP92_06915; glutamin-(asparagin-)ase: ACP92_07245.
L-Glutamine => Carbamoyl phosphate. 2 ATP + L-Glutamine + HCO3- + H2O <=> 2 ADP + Orthophosphate + L-Glutamate + Carbamoyl phosphate (R00575, EC 6.3.5.5). Catalysed by carbamoyl-phosphate synthase large subunit: carB; carbamoyl-phosphate synthase small subunit: ACP92_06915.
L-Glutamine => D-Glucosamine 6-phosphate. L-Glutamine + D-Fructose 6-phosphate <=> L-Glutamate + D-Glucosamine 6-phosphate (R00768, EC 2.6.1.16). Catalysed by glutamine---fructose-6-phosphate transaminase (isomerizing): ACP92_22745, ACP92_22105.
L-Glutamine => 5-Phosphoribosylamine. 5-Phosphoribosylamine + Diphosphate + L-Glutamate <=> L-Glutamine + 5-Phospho-alpha-D-ribose 1-diphosphate + H2O (R01072, EC 2.4.2.14). Catalysed by amidophosphoribosyltransferase: ACP92_16445.
(S)-1-Pyrroline-5-carboxylate <=> L-Glutamate. (S)-1-Pyrroline-5-carboxylate + NAD+ + 2 H2O <=> L-Glutamate + NADH + H+ (R00707, EC 1.2.1.88). Catalysed by RHH-type transcriptional regulator, proline utilization regulon repressor / proline dehydrogenase / delta 1-pyrroline-5-carboxylate dehydrogenase: putA (ACP92_00900).
(S)-1-Pyrroline-5-carboxylate <=> L-Glutamate. (S)-1-Pyrroline-5-carboxylate + NADP+ + 2 H2O <=> L-Glutamate + NADPH + H+ (R00708, EC 1.2.1.88). Catalysed by RHH-type transcriptional regulator, proline utilization regulon repressor / proline dehydrogenase / delta 1-pyrroline-5-carboxylate dehydrogenase: putA.
L-Alanine <=> Pyruvate. L-Alanine + 2-Oxoglutarate <=> Pyruvate + L-Glutamate (R00258, EC 2.6.1.2). Catalysed by alanine-synthesizing transaminase: ACP92_10445.
L-Aspartate => Oxaloacetate. L-Aspartate + H2O + Oxygen <=> Oxaloacetate + Ammonia + Hydrogen peroxide (R00357, EC 1.4.3.16). Catalysed by L-aspartate oxidase: ACP92_11075.
L-Asparagine => L-Aspartate. L-Asparagine + H2O <=> L-Aspartate + Ammonia (R00485, EC 3.5.1.1, 3.5.1.38). Catalysed by L-asparaginase: ACP92_19615, ACP92_21550; glutamin-(asparagin-)ase: ACP92_07245; L-asparaginase / beta-aspartyl-peptidase: ACP92_09170.
L-Aspartate <=> L-Asparagine. ATP + L-Aspartate + L-Glutamine + H2O <=> AMP + Diphosphate + L-Asparagine + L-Glutamate (R00578, EC 6.3.5.4). Catalysed by asparagine synthase (glutamine-hydrolysing): ACP92_13780, ACP92_20985, ACP92_21055.
L-Aspartate => N6-(1,2-Dicarboxyethyl)-AMP. GTP + IMP + L-Aspartate <=> GDP + Orthophosphate + N6-(1,2-Dicarboxyethyl)-AMP (R01135, EC 6.3.4.4). Catalysed by adenylosuccinate synthase: ACP92_14745.
N6-(1,2-Dicarboxyethyl)-AMP => Fumarate. N6-(1,2-Dicarboxyethyl)-AMP <=> Fumarate + AMP (R01083, EC 4.3.2.2). Catalysed by adenylosuccinate lyase: ACP92_03425.
L-Aspartate => N-Carbamoyl-L-aspartate. Carbamoyl phosphate + L-Aspartate <=> Orthophosphate + N-Carbamoyl-L-aspartate (R01397, EC 2.1.3.2). Catalysed by aspartate carbamoyltransferase catalytic subunit: pyrB (ACP92_02330).
L-Aspartate => N-(L-Arginino)succinate. ATP + L-Citrulline + L-Aspartate <=> AMP + Diphosphate + N-(L-Arginino)succinate (R01954, EC 6.3.4.5). Catalysed by argininosuccinate synthase: ACP92_07170.
N-(L-Arginino)succinate => Fumarate. N-(L-Arginino)succinate <=> Fumarate + L-Arginine (R01086, EC 4.3.2.1). Catalysed by argininosuccinate lyase: ACP92_14675.

This pathway is Alanine, aspartate and glutamate metabolism - Herbaspirillum seropedicae Z67.
KEGG pathway hsz00250
Class: Metabolism > Amino acid metabolism
